iECD_1391 (pascalaldo/bigg_models_data): Inner Membrane
Organism: an organism or community that the file does not name
5 reactions and 1 gene.

1. S-methylmethionine permease (periplasm)
   H+ [periplasm] + S-Methyl-L-methionine [periplasm] => S-Methyl-L-methionine [cytosol] + H+ [cytosol]

2. Xanthosine transport via proton symport (periplasm)
   H+ [periplasm] + Xanthosine [periplasm] <=> Xanthosine [cytosol] + H+ [cytosol]

3. uridine transport in via proton symport; reversible (periplasm)
   H+ [periplasm] + Uridine [periplasm] <=> Uridine [cytosol] + H+ [cytosol]

4. Indole transport via proton symport; irreversible (periplasm)
   H+ [cytosol] + Indole [cytosol] => H+ [periplasm] + Indole [periplasm]
   Genes: ECD_00414

5. cytidine transport in via proton symport; reversible (periplasm)
   H+ [periplasm] + Cytidine [periplasm] <=> H+ [cytosol] + Cytidine [cytosol]